filtered-Reactions.tbl (DriesClose/Validation-PaRMMoSaHN): salidroside biosynthesis
Organism: an organism or community that the file does not name
17 reactions and 5 genes.

reaction | equation | compartment | EC | gene rule | PMID
rxn00543_c0: Ethanol:NAD+ oxidoreductase | NAD + Ethanol <-> H+ + NADH + Acetaldehyde | cytosol | 1.1.1.1 | MAHDIM_12250 | -
rxn00763_c0: Glycerol:NAD+ oxidoreductase | NAD + Glycerol <-> H+ + NADH + D-Glyceraldehyde | cytosol | 1.1.1.1 | MAHDIM_01965 or MAHDIM_02315 or MAHDIM_07010 or MAHDIM_10890 or MAHDIM_12250 | -
rxn01530_c0: Retinol:NAD+ oxidoreductase | NAD + Retinol <-> H+ + NADH + Retinal | cytosol | 1.1.1.1 | MAHDIM_12250 | -
rxn01710_c0: Propane-1,3-diol:NAD+ 1-oxidoreductase | H+ + NADH + Propanal <-> NAD + Optal | cytosol | 1.1.1.1 | MAHDIM_12250 | -
rxn01902_c0: Phenylethylalcohol:NAD+ oxidoreductase | NAD + 2-phenylethanol <-> H+ + NADH + alpha-Tolualdehyde | cytosol | 1.1.1.1 | MAHDIM_12250 | -
rxn02996_c0: 4-Hydroxyphenylethanol:NAD+ oxidoreductase | NAD + Tyrosol <-> H+ + NADH + 4-Hydroxyphenylacetaldehyde | cytosol | 1.1.1.1 | MAHDIM_12250 | -
rxn03282_c0: rxn03282 | NAD + 5beta-Cholestane-3alpha,7alpha,26-triol <-> H+ + NADH + 3alpha,7alpha-Dihydroxy-5beta-cholestan-26-al | cytosol | 1.1.1.1 | MAHDIM_12250 | -
rxn03333_c0: 3,4-Dihydroxyphenylethyleneglycol:NAD+ oxidoreductase | NAD + 3,4-Dihydroxyphenylethyleneglycol <-> H+ + NADH + 3,4-Dihydroxymandelaldehyde | cytosol | 1.1.1.1 | MAHDIM_12250 | -
rxn03955_c0: 3-Methylbutanol:NAD(P) oxidoreductase | NAD + Isoamyl alcohol <-> H+ + NADH + 3-Methylbutanal | cytosol | 1.1.1.1 | MAHDIM_12250 | -
rxn04726_c0: 1-hydroxymethylnaphthalene:NAD+ oxidoreductase | NAD + 1-Naphthalenemethanol <-> H+ + NADH + 1-Naphthaldehyde | cytosol | 1.1.1.1 | MAHDIM_12250 | -
rxn04736_c0: (2-naphthyl)methanol:NAD+ oxidoreductase | NAD + (2-Naphthyl)methanol <-> H+ + NADH + 2-Naphthaldehyde | cytosol | 1.1.1.1 | MAHDIM_12250 | -
rxn04908_c0: Trichloroethanol:NAD+ oxidoreductase | H+ + NADH + Chloral hydrate -> H2O + NAD + Trichloroethanol | cytosol | 1.1.1.1 | MAHDIM_12250 | -
rxn11809_c0: alcophosphamide:NAD+ oxidoreductase | H+ + NADH + Aldophosphamide <-> NAD + Alcophosphamide | cytosol | 1.1.1.1 | MAHDIM_12250 | -
rxn11834_c0: 2-phenyl-1,3-propanediol monocarbamate:NAD+ oxidoreductase | NAD + 2-Phenyl-1,3-propanediol monocarbamate <-> H+ + NADH + 3-Carbamoyl-2-phenylpropionaldehyde | cytosol | 1.1.1.1 | MAHDIM_12250 | -
rxn11838_c0: 4-hydroxy-5-phenyltetrahydro-1,3-oxazin-2-one:NAD+ oxidoreductase | NAD + 4-Hydroxy-5-phenyltetrahydro-1,3-oxazin-2-one <-> H+ + NADH + 5-Phenyl-1,3-oxazinane-2,4-dione | cytosol | 1.1.1.1 | MAHDIM_12250 | -
rxn14054_c0: trans-3-Chloro-2-propene-1-ol:NAD+ oxidoreductase | NAD + trans-3-Chloro-2-propene-1-ol <-> H+ + NADH + 3-Chloroallyl aldehyde | cytosol | 1.1.1.1 | MAHDIM_12250 | -
rxn14089_c0: cis-3-Chloro-2-propene-1-ol:NAD+ oxidoreductase | NAD + cis-3-Chloro-2-propene-1-ol <-> H+ + NADH + cis-3-Chloroallyl aldehyde | cytosol | 1.1.1.1 | MAHDIM_12250 | -

Genes: MAHDIM_12250, MAHDIM_01965, MAHDIM_02315, MAHDIM_07010, MAHDIM_10890